xanthophyllcycle, antheraxanthinandviolaxanthinbiosynthesis in an organism or community that the file does not name
Subsystem of Core_model_1_0_0_alpha (Subasree514/Flux_Simulations), a genome-scale metabolic model of an organism or community that the file does not name. It holds 4 reactions.

1. RXN-7978:NIL (RXN_7978_p), EC 1.14.13.90
   zeaxanthin + 2 H+ + 2 Reduced_ferredoxins + OXYGEN-MOLECULE → H2O + 2 Oxidized_ferredoxins + antheraxanthin  (plastid)

2. RXN-7979:NIL (RXN_7979_p), EC 1.14.13.90
   2 H+ + OXYGEN-MOLECULE + antheraxanthin + 2 Reduced_ferredoxins → H2O + violaxanthin + 2 Oxidized_ferredoxins  (plastid)

3. RXN-7984:NIL (RXN_7984_p), EC 1.10.99.3
   L-Ascorbate + violaxanthin → L-DEHYDRO-ASCORBATE + H2O + antheraxanthin  (plastid)

4. RXN-7985:NIL (RXN_7985_p), EC 1.10.99.3
   L-Ascorbate + antheraxanthin → L-DEHYDRO-ASCORBATE + zeaxanthin + H2O  (plastid)